141 (SBRG/bigg_models): tRNA Charging
Organism: an organism or community that the file does not name
22 reactions and 23 genes.

1. Alanyl-tRNA synthetase (ALATRS), EC 6.1.1.7
   L-Alanine + tRNA(Ala) + ATP → Diphosphate + AMP + L-Alanyl-tRNA(Ala)  (cytosol)
   Genes: ECOK1_3068

2. Arginyl-tRNA synthetase (ARGTRS), EC 6.1.1.19
   L-Arginine + tRNA(Arg) + ATP → Diphosphate + AMP + L-Arginyl-tRNA(Arg)  (cytosol)
   Genes: ECOK1_1995

3. Asparaginyl-tRNA synthetase (ASNTRS), EC 6.1.1.22
   L-Asparagine + ATP + tRNA(Asn) → AMP + Diphosphate + L-Asparaginyl-tRNA(Asn)  (cytosol)
   Genes: ECOK1_0997

4. Aspartyl-tRNA synthetase (ASPTRS), EC 6.1.1.12, 6.1.1.23
   tRNA(Asp) + L-Aspartate + ATP → AMP + Diphosphate + L-Aspartyl-tRNA(Asp)  (cytosol)
   Genes: ECOK1_1985

5. Cysteinyl-tRNA synthetase (CYSTRS), EC 6.1.1.15, 6.1.1.16
   tRNA(Cys) + L-Cysteine + ATP → L-Cysteinyl-tRNA(Cys) + Diphosphate + AMP  (cytosol)
   Genes: ECOK1_0509

6. Glutaminyl-tRNA synthetase (GLNTRS), EC 6.1.1.18
   L-Glutamine + tRNA(Gln) + ATP → AMP + Diphosphate + L-Glutaminyl-tRNA(Gln)  (cytosol)
   Genes: ECOK1_0690

7. Glycyl-tRNA synthetase (GLYTRS), EC 6.1.1.14
   Glycine + tRNA(Gly) + ATP → AMP + Diphosphate + Glycyl-tRNA(Gly)  (cytosol)
   Genes: ECOK1_4005 and ECOK1_4006

8. Histidyl-tRNA synthetase (HISTRS), EC 6.1.1.21
   L-Histidine + ATP + tRNA(His) → AMP + Diphosphate + L-Histidyl-tRNA(His)  (cytosol)
   Genes: ECOK1_2862

9. Isoleucyl-tRNA synthetase (ILETRS), EC 6.1.1.5
   L-Isoleucine + tRNA(Ile) + ATP → Diphosphate + L-Isoleucyl-tRNA(Ile) + AMP  (cytosol)
   Genes: ECOK1_0022

10. Leucyl-tRNA synthetase (LEUTRS), EC 6.1.1.4
   tRNA(Leu) + L-Leucine + ATP → L-Leucyl-tRNA(Leu) + AMP + Diphosphate  (cytosol)
   Genes: ECOK1_0652

11. Lysyl-tRNA synthetase (LYSTRS), EC 6.1.1.6
   tRNA(Lys) + ATP + L-Lysine → AMP + Diphosphate + L-Lysine-tRNA (Lys)  (cytosol)
   Genes: ECOK1_3276 or ECOK1_3276

12. Methionyl-tRNA synthetase (METTRS), EC 6.1.1.10
   ATP + L-Methionine + tRNA(Met) → L-Methionyl-tRNA (Met) + AMP + Diphosphate  (cytosol)
   Genes: ECOK1_2344

13. Methionyl-tRNA formyltransferase (FMETTRS), EC 2.1.2.9
   L-Methionyl-tRNA (Met) + 10-Formyltetrahydrofolate → N-Formylmethionyl-tRNA + 5,6,7,8-Tetrahydrofolate + H+  (cytosol)
   Genes: ECOK1_3707

14. Phenylalanyl-tRNA synthetase (PHETRS), EC 6.1.1.20
   tRNA(Phe) + L-Phenylalanine + ATP → AMP + Diphosphate + L-Phenylalanyl-tRNA(Phe)  (cytosol)
   Genes: ECOK1_1833 and ECOK1_1834

15. Prolyl-tRNA synthetase (PROTRS), EC 6.1.1.15
   L-Proline + tRNA(Pro) + ATP → AMP + Diphosphate + L-Prolyl-tRNA(Pro)  (cytosol)
   Genes: ECOK1_0196

16. Seryl-tRNA synthetase (SERTRS), EC 6.1.1.11
   tRNA(Ser) + L-Serine + ATP → L-Seryl-tRNA(Ser) + AMP + Diphosphate  (cytosol)
   Genes: ECOK1_0918

17. Seryl-tRNA synthetase (selenocystein) (SERTRS2), EC 6.1.1.11
   tRNA(SeCys) + ATP + L-Serine → L-Seryl-tRNA(Sec) + AMP + Diphosphate  (cytosol)
   Genes: ECOK1_0918

18. Selenocysteine synthase (SELCYSS), EC 2.9.1.1
   L-Seryl-tRNA(Sec) + Selenophosphate → Phosphate + L-Selenocysteinyl-tRNA(Sec) + H+  (cytosol)
   Genes: ECOK1_4036

19. Threonyl-tRNA synthetase (THRTRS), EC 6.1.1.3
   ATP + L-Threonine + tRNA(Thr) → L-Threonyl-tRNA(Thr) + Diphosphate + AMP  (cytosol)
   Genes: ECOK1_1839

20. Tryptophanyl-tRNA synthetase (TRPTRS), EC 6.1.1.2
   tRNA(Trp) + ATP + L-Tryptophan → L-Tryptophanyl-tRNA(Trp) + Diphosphate + AMP  (cytosol)
   Genes: ECOK1_3797

21. Tyrosyl-tRNA synthetase (TYRTRS), EC 6.1.1.1
   tRNA(Tyr) + L-Tyrosine + ATP → AMP + L-Tyrosyl-tRNA(Tyr) + Diphosphate  (cytosol)
   Genes: ECOK1_1755

22. Valyl-tRNA synthetase (VALTRS), EC 6.1.1.9
   ATP + L-Valine + tRNA(Val) → AMP + Diphosphate + L-Valyl-tRNA(Val)  (cytosol)
   Genes: ECOK1_4775

Genes: ECOK1_3068, ECOK1_1995, ECOK1_0997, ECOK1_1985, ECOK1_0509, ECOK1_3707, ECOK1_0690, ECOK1_4005, ECOK1_4006, ECOK1_2862, ECOK1_0022, ECOK1_0652, ECOK1_3276, ECOK1_2344, ECOK1_1833, ECOK1_1834, ECOK1_0196, ECOK1_4036, ECOK1_0918, ECOK1_1839, ECOK1_3797, ECOK1_1755, ECOK1_4775